Model Exported from COBRA Toolbox (emilpaulitz/PCM): MetaCyc:L-Ndelta-acetylornithine biosynthesis
Organism: Arabidopsis thaliana
3 reactions and 4 genes.

- L-glutamic ⇌ H2O, water + H+, proton + (S)-1-pyrroline-5-carboxylate in the chloroplast. (spontaneous), no gene assigned. Rhea 28234, 28235; KEGG R03314; MetaNetX MNXR153703.
- H2O, water + L-Arginine ⇌ L-Ornithine + Urea in the chloroplast. L-arginine amidinohydrolase (EC 3.5.3.1), encoded by ARGAH2 [At4g08870]. Rhea 20569, 20570; KEGG R00551; MetaNetX MNXR95945. Imported from aragem model, gpr from Uniprot
- alpha-Ketoglutarate, 2-Oxoglutarate + L-Ornithine + H+, proton ⇌ Glutamate + L-glutamic in the chloroplast. L-ornithine:2-oxo-acid aminotransferase (EC 2.6.1.13), encoded by GRMZM2G119583_T02.CDS or GRMZM2G119583_T01.CDS or GRMZM2G005973_T01.CDS. Rhea 25160, 25161; KEGG R00667; MetaNetX MNXR102220. Evidence and GPR from Uniprot or BRENDA